AGORA2 Escherichia coli DEC7C, a genome-scale metabolic model of Escherichia coli DEC7C: subsystems with one or two reactions

Zeatin biosynthesis
1. 2-Isopentenyl-diphosphate:ATP delta2-isopentenyltransferase
   ATP + Dimethylallyl diphosphate + H+ ⇌ Isopentenyladenosine-5-triphosphate + Diphosphate  (cytosol)
   Genes: ECDEC7C_RS07220 or WP_000764730.1
2. 2-Isopentenyl-diphosphate:ADP delta2-isopentenyltransferase
   ADP + Dimethylallyl diphosphate + H+ ⇌ Isopnetenyladenosine-5-diphosphate + Diphosphate  (cytosol)
   Genes: ECDEC7C_RS07220 or WP_000764730.1

Toluene degradation
1. (3S)-3-Hydroxyacyl-CoA:NAD+ oxidoreductase
   (Hydroxymethylphenyl)succinyl-CoA + NAD+ ⇌ Benzoylsuccinyl-CoA + H+ + NADH  (cytosol)
   Genes: ECDEC7C_RS03595 or ECDEC7C_RS11465
2. 4-Carboxymethyl-4-methylbut-2-en-1,4-olide methylmutase
   4-Methylmuconolactone ⇌ 3-Methylmuconolactone  (cytosol)
   Genes: WP_001295318.1

Carbon fixation pathways in prokaryotes
1. 3-Hydroxypropionyl-CoA hydro-lyase
   3-hydroxypropanoyl-CoA(4-) ⇌ H2O + acryloyl-CoA(4-)  (cytosol)
   Genes: (ECDEC7C_RS03595 or ECDEC7C_RS11465) or (ECDEC7C_RS14140 or WP_001069444.1)

Glycine, serine and threonine metabolism
1. 2-Aminobut-2-enoate aminohydrolase (spontaneous)
   2-Aminobut-2-enoate + H2O ⇌ 2-Oxobutanoate + Ammonium  (cytosol)
   Genes: ECDEC7C_RS13820

Atrazine degradation
1. biuret amidohydrolase
   Biuret + H2O ⇌ Allophanate + Ammonium  (cytosol)
   Genes: WP_000114984.1 or ECDEC7C_RS06700
2. Biuret amidohydrolase
   Biuret + H2O + H+ ⇌ CO2 + Ammonium + Urea  (cytosol)
   Genes: ECDEC7C_RS06700 or WP_000114984.1

Transport, extracellular
1. Benzamide diffusion extracellular to periplasm
   Benzamide [extracellular space] ⇌ Benzamide [periplasm]

C5-branched dibasic acid metabolism
1. (3S)-citryl-CoA oxaloacetate-lyase (acetyl-CoA-forming)
   (3S)-Citryl-CoA ⇌ Acetyl-CoA + H+ + Oxaloacetate  (cytosol)
   Genes: WP_000478699.1 or ECDEC7C_RS18260

Oxidative phosphorylation
1. Cytochrome c peroxidase, EC 1.11.1.5
   2 Ferrocytochrome C + Hydrogen peroxide + 2 H+ → 2 Ferricytochrome c + 2 H2O  (cytosol)
   Genes: WP_000784821.1
2. Inorganic Diphosphatase, EC 3.6.1.1
   H2O + Diphosphate → H+ + 2 phosphate  (cytosol)
   Genes: (WP_000055075.1 or ECDEC7C_RS01560) or WP_000917130.1

Biosynthesis of siderophore group nonribosomal peptides
1. isochorismatase, EC 3.3.2.1
   H2O + Isochorismate → 2,3-Dihydro-2,3-dihydroxybenzoate + Pyruvate  (cytosol)
   Genes: ECDEC7C_RS20895 or (WP_000891621.1 or WP_001007142.1)
2. 2,3-dihydro-2,3-dihydroxybenzoate dehydrogenase, EC 1.3.1.28
   2,3-Dihydro-2,3-dihydroxybenzoate + NAD+ ⇌ 2,3-Dihydroxybenzoate + H+ + NADH  (cytosol)
   Genes: ECDEC7C_RS20890

Polyketide sugar unit biosynthesis
1. CDP-4-dehydro-3,6-dideoxy-D-glucose:NAD+ 3-oxydoreductase
   CDP-4-dehydro-3-6-dideoxy-D-glucose + H2O + NAD+ ⇌ CDP-4-dehydro-6-deoxy-D-glucose + H+ + NADH  (cytosol)
   Genes: WP_000667031.1 or WP_000643336.1
2. CDP-4-dehydro-3,6-dideoxy-D-glucose:NADP+ 3-oxydoreductase
   CDP-4-dehydro-3-6-dideoxy-D-glucose + H2O + NADP+ ⇌ CDP-4-dehydro-6-deoxy-D-glucose + H+ + NADPH  (cytosol)
   Genes: WP_000643336.1 or WP_000667031.1

Nicotine degradation
1. 2,3-Dimethylmalate pyruvate-lyase
   2,3-Dimethylmalate ⇌ Propionate + Pyruvate  (cytosol)
   Genes: WP_000639996.1

Primary amine metabolism
1. NADH:trimethylamine-N-oxide oxidoreductase, irreversible
   FAD + H2O + trimethylamine → FADH2 + H+ + Trimethylamine N-oxide  (cytosol)
   Genes: ECDEC7C_RS18925 or ECDEC7C_RS14030
2. NADH:trimethylamine-N-oxide oxidorductase, irreversible
   2 H+ + NADH + Trimethylamine N-oxide → H2O + NAD+ + trimethylamine  (cytosol)
   Genes: ECDEC7C_RS14030 or ECDEC7C_RS18925

Diterpenoid biosynthesis
1. (Gibberellin-9),2-oxoglutarate:oxygen oxidoreductase (3beta-hydroxylating)
   2-Oxoglutarate + Gibberellin A9 + O2 ⇌ CO2 + Gibberellin A4 + Succinate  (cytosol)
   Genes: WP_000004024.1
2. (Gibberellin-20),2-oxoglutarate:oxygen oxidoreductase (3beta-hydroxylating)
   2-Oxoglutarate + Gibberellin 20 + O2 → CO2 + Gibberellin 1 + Succinate  (cytosol)
   Genes: WP_000004024.1

Heparan sulfate degradation
1. B-galactosidase (Lactulose)
   H2O + Lactulose → D-Fructose + D-Galactose  (cytosol)
   Genes: 868167.3.432_12.peg

tRNA Charging
1. glutamyl-tRNA reductase, EC 1.2.1.70
   L-Glutamyl-tRNA(Glu) + H+ + NADPH → L-Glutamate 1-semialdehyde + NADP+ + tRNA (Glu)  (cytosol)
   Genes: ECDEC7C_RS17585 or WP_001324480.1
2. Glutamyl-tRNA synthetase, EC 6.1.1.17
   ATP + L-glutamate + tRNA (Glu) → AMP + L-Glutamyl-tRNA(Glu) + Diphosphate  (cytosol)
   Genes: ECDEC7C_RS11245

Glycosphingolipid metabolism
1. Beta-Galactosidase, EC 3.2.1.23
   gibberellin A1(1-) + H2O → GA2 + D-Galactose  (cytosol)
   Genes: ECDEC7C_RS21970

Arachidonic acid metabolism
1. Glutathione Peroxidase, EC 1.11.1.9
   5(S)-HPETE(1-) + 2 Reduced glutathione → 5(S)-HETE + Oxidized glutathione + H2O  (cytosol)
   Genes: WP_001154183.1 or ECDEC7C_RS14845

Bile acid synthesis
1. Propanoyl Coenzyme A C-Acyltransferase cytosolic
   3a,7a-Dihydroxy-5b-24-oxocholestanoyl-CoA + CoA → chenodeoxycholoyl coenzyme a + Propanoyl-CoA  (cytosol)
   Genes: ECDEC7C_RS21985 or WP_001361018.1
2. Alcohol Dehydrogenase Bile Acid Biosynthesis
   NAD+ + 5beta-cholestane-3alpha,7alpha,26-triol ⇌ H+ + NADH + 3alpha,7alpha-dihydroxy-5beta-cholestan-26-al  (cytosol)
   Genes: ECDEC7C_RS29115 or ECDEC7C_RS16485 or ECDEC7C_RS05210 or ECDEC7C_RS17440 or ECDEC7C_RS01390 or WP_001385012.1 or WP_000855625.1 or ECDEC7C_RS22060 or WP_000737352.1

Taurine and hypotaurine metabolism
1. 3-Sulfoalanine Carboxy-Lyase, EC 4.1.1.15, 4.1.1.29
   L-cysteate(1-) + H+ → CO2 + Taurine  (cytosol)
   Genes: WP_000978682.1 or WP_001295380.1
2. L-arginine:taurine amidinotransferase
   L-arginine + Taurine ⇌ Ornithine + Taurocyamine  (cytosol)
   Genes: ECDEC7C_RS23405 or ECDEC7C_RS19785 or ECDEC7C_RS10990 or ECDEC7C_RS03060

Histone phosphorylation
1. [Protein]-L-serine epimerase
   Protein serine ⇌ [Protein]-D-serine  (cytosol)
   Genes: ECDEC7C_RS02950 or WP_000201827.1
2. ATP:protein-L-histidine N(pi)-phosphotransferase
   ATP + Protein histidine → ADP + H+ + Protein N-pros-phosphohistidine  (cytosol)
   Genes: ECDEC7C_RS11680 or WP_000095707.1 or ECDEC7C_RS07525

Limonene and pinene degradation
1. cis-2-Methyl-5-isopropylhexa-2,5-dienal dehydrogenase
   cis-2-Methyl-5-isopropylhexa-2,5-dienal + H2O + NAD+ ⇌ cis-2-Methyl-5-isopropylhexa-2,5-dienoic acid + 2 H+ + NADH  (cytosol)
   Genes: ECDEC7C_RS05970 or WP_000799956.1 or WP_001289162.1
2. trans-2-Methyl-5-isopropylhexa-2,5-dienal dehydrogenase
   H2O + NAD+ + trans-2-Methyl-5-isopropylhexa-2,5-dienal ⇌ 2 H+ + NADH + trans-2-Methyl-5-isopropylhexa-2,5-dienoic acid  (cytosol)
   Genes: WP_001289162.1 or ECDEC7C_RS05970 or WP_000799956.1

Naphthalene degradation
1. Spore photoproduct lyase (EC 4.1.99.-)
   2-Methylnaphthalene + Fumarate → Naphthyl-2-methyl-succinic acid  (cytosol)
   Genes: WP_001076997.1
2. Acetyl-CoA:acetoacetyl-CoA transferase, alpha subunit (EC 2.8.3.8), EC 2.8.3.-
   Naphthyl-2-methyl-succinic acid + Succinyl-CoA ⇌ Naphthyl-2-methyl-succinyl-CoA + Succinate  (cytosol)
   Genes: (ECDEC7C_RS14930 or ECDEC7C_RS12030) and (ECDEC7C_RS12035 or ECDEC7C_RS14930)

D-Arginine and D-ornithine metabolism
1. Ornithine racemase
   Ornithine ⇌ D-ornithinium(1+)  (cytosol)
   Genes: ECDEC7C_RS11465 or ECDEC7C_RS03595

Cyanoamino acid metabolism
1. (Z)-phenylacetaldehyde-oxime hydro-lyase
   (Z)-Phenylacetaldehyde oxime ⇌ Benzyl cyanide + H2O  (cytosol)
   Genes: ECDEC7C_RS17690 or WP_000197840.1 or ECDEC7C_RS02425

CoA catabolism
1. (R)-Pantetheine Amidohydrolase, EC 3.5.1.92
   H2O + pantetheine → cysteaminium + (R)-Pantothenate  (cytosol)
   Genes: WP_000368492.1 or ECDEC7C_RS14690
2. ATP:Pantothenate 4-Phosphotransferase, EC 2.7.1.33
   N-[(R)-pantothenoyl]-L-cysteinate + ATP ⇌ N-((R)-4-Phosphopantothenoyl)-L-cysteine + ADP + H+  (cytosol)
   Genes: ECDEC7C_RS02895

Lipoate metabolism
1. RE1944, EC 2.3.1.65
   ATP + Lipoate ⇌ lipoyl-AMP(1-) + Diphosphate  (cytosol)
   Genes: ECDEC7C_RS23525 or ECDEC7C_RS23520

Carbon fixation in photosynthetic organisms
1. Sedoheptulose 1,7-bisphosphate 1-phosphohydrolase
   H2O + Sedoheptulose 1,7-bisphosphate → phosphate + Sedoheptulose 7-phosphate  (cytosol)
   Genes: ECDEC7C_RS13005

Isoquinoline alkaloid biosynthesis
1. S-Adenosyl-L-methionine:unsaturated-phospholipid methyltransferase
   S-Adenosyl-L-methionine + Phospholipid olefinic fatty acid ⇌ S-Adenosyl-L-homocysteine + H+ + Phospholipid methylene fatty acid  (cytosol)
   Genes: ECDEC7C_RS03650

Selenoamino acid metabolism
1. Se-Adenosylselenohomocysteine Hydrolase, EC 3.3.1.1
   H2O + Se-Adenosylselenohomocysteine → Adenosine + Selenohomocysteine  (cytosol)
   Genes: WP_000891621.1 or WP_001007142.1
2. Selenophosphate Synthase, EC 2.7.9.3
   ATP + H2O + Selenide → AMP + phosphate + Selenophosphate  (cytosol)
   Genes: ECDEC7C_RS14590 or (WP_001297658.1 or WP_000371934.1)